Model Exported from COBRA Toolbox (hongzhonglu/yeast_GEM_multi_omics_analysis): Thiamine metabolism
Organism: Saccharomyces cerevisiae S288C
8 reactions and 5 genes.

1. 4-amino-5-hydroxymethyl-2-methylpyrimidine synthetase (r_1603)
   5'-phosphoribosyl-5-aminoimidazole → 4-amino-5-hydroxymethyl-2-methylpyrimidine + glycolaldehyde + H+ + phosphate  (cytoplasm)
   Genes: THI5
   Note: model.S(601,2491) curated (PR #222)

2. hydroxymethylpyrimidine kinase (ATP) (r_0561)
   4-amino-5-hydroxymethyl-2-methylpyrimidine + ATP → 4-amino-2-methyl-5-phosphomethylpyrimidine + ADP + H+  (cytoplasm)
   Genes: THI20 or THI21 or THI22

3. phosphomethylpyrimidine kinase (r_0903)
   4-amino-2-methyl-5-phosphomethylpyrimidine + ATP → 4-amino-2-methyl-5-diphosphomethylpyrimidine + ADP  (cytoplasm)
   Genes: THI20 or THI21 or THI22

4. thiamine-phosphate diphosphorylase (r_1036)
   4-amino-2-methyl-5-diphosphomethylpyrimidine + 4-methyl-5-(2-phosphonooxyethyl)thiazole + H+ → diphosphate + TMP  (cytoplasm)
   Genes: THI6

5. thiamine-phosphate kinase (r_2069)
   ATP + TMP → ADP + TDP  (cytoplasm)

6. thiaminase (r_2065)
   H2O + thiamine → 4-amino-5-hydroxymethyl-2-methylpyrimidine + 5-(2-hydroxyethyl)-4-methylthiazole + H+  (cytoplasm)

7. thiazole phosphate synthesis (ribose 5-phosphate) (r_2070)
   H+ + L-cysteine + L-glycine + O-acetyl-L-homoserine + ribose-5-phosphate → 4-methyl-5-(2-phosphonooxyethyl)thiazole + acetate + ammonium + CO2 + gamma-aminobutyrate + 3 H2O + pyruvate  (cytoplasm)

8. thiazole phosphate synthesis (xylulose 5-phosphate) (r_2071)
   D-xylulose 5-phosphate + H+ + L-cysteine + L-glycine + O-acetyl-L-homoserine → 4-methyl-5-(2-phosphonooxyethyl)thiazole + acetate + ammonium + CO2 + gamma-aminobutyrate + 3 H2O + pyruvate  (cytoplasm)